Cardiolipin Biosynthesis CL(14:0/i-17:0/18:0/18:0) (SMP0203809)

Organism: Homo sapiens
Category: Metabolite Pathway / Metabolic

Summary
Cardiolipin (CL) is an important component of the inner mitochondrial membrane where it constitutes about 20% of the total lipid composition. It is essential for the optimal function of numerous enzymes that are involved in mitochondrial energy metabolism (Wikipedia). Cardiolipin biosynthesis occurs mainly in the mitochondria, but there also exists an alternative synthesis route for CDP-diacylglycerol that takes place in the endoplasmic reticulum. This second route may supplement this pathway. All membrane-localized enzymes are coloured dark green in the image. First, dihydroxyacetone phosphate (or glycerone phosphate) from glycolysis is used by the cytosolic enzyme glycerol-3-phosphate dehydrogenase [NAD(+)] to synthesize sn-glycerol 3-phosphate. Second, the mitochondrial outer membrane enzyme glycerol-3-phosphate acyltransferase esterifies an acyl-group to the sn-1 position of sn-glycerol 3-phosphate to form 1-acyl-sn-glycerol 3-phosphate (lysophosphatidic acid or LPA). Third, the enzyme 1-acyl-sn-glycerol-3-phosphate acyltransferase converts LPA into phosphatidic acid (PA or 1,2-diacyl-sn-glycerol 3-phosphate) by esterifying an acyl-group to the sn-2 position of the glycerol backbone. PA is then transferred to the inner mitochondrial membrane to continue cardiolipin synthesis. Fourth, magnesium-dependent phosphatidate cytidylyltransferase catalyzes the conversion of PA into CDP-diacylglycerol. Fifth, CDP-diacylglycerol--glycerol-3-phosphate 3-phosphatidyltransferase synthesizes phosphatidylglycerophosphate (PGP). Sixth, phosphatidylglycerophosphatase and protein-tyrosine phosphatase dephosphorylates PGP to form phosphatidylglycerol (PG). Last, cardiolipin synthase catalyzes the synthesis of cardiolipin by transferring a phosphatidyl group from a second CDP-diacylglycerol to PG. It requires a divalent metal cation cofactor.

Proteins
Glycerol-3-phosphate dehydrogenase [NAD(+)], cytoplasmic (GPD1, P21695); 1-Acyl-sn-glycerol-3-phosphate acyltransferase epsilon (AGPAT5, Q9NUQ2); Phosphatidate cytidylyltransferase 2 (CDS2, O95674); CDP-diacylglycerol--glycerol-3-phosphate 3-phosphatidyltransferase, mitochondrial (PGS1, Q32NB8); Phosphatidylglycerophosphatase and protein-tyrosine phosphatase 1 (PTPMT1, Q8WUK0); Cardiolipin synthase (CRLS1, Q9UJA2); Glycerol-3-phosphate acyltransferase

Genes in the diagram
GPAM

Metabolites
CDP-DG(18:0/18:0); Coenzyme A; Cytidine monophosphate; Cytidine triphosphate; Dihydroxyacetone phosphate; Glycerol 3-phosphate; Hydrogen Ion; Isoheptadecanoyl-CoA; LysoPA(14:0/0:0); NAD; NADH; PA(14:0/i-17:0); PG(16:0/16:0); Phosphate; Pyrophosphate; Tetradecanoyl-CoA ; Water

Reactions among these elements
1. Dihydroxyacetone phosphate + NADH => Glycerol 3-phosphate + NAD; enzyme: Glycerol-3-phosphate dehydrogenase [NAD(+)], cytoplasmic (GPD1)
2. Tetradecanoyl-CoA  + Glycerol 3-phosphate => Coenzyme A + LysoPA(14:0/0:0); enzyme: Glycerol-3-phosphate acyltransferase (GPAM), glycerol-3-phosphate acyltransferase

References
PMID 16678169, PMID 21173190, PMID 22409430, PMID 16460752, PMID 24549054, PMID 7772607, PMID 14702039, PMID 17974005